reduced_model_S9 (LewisLabUCSD/iCHO3K): TRANSPORT, EXTRACELLULAR (part 7 of 7)
Organism: an organism or community that the file does not name
977 reactions and 215 genes.

856. ATP-binding Cassette (ABC) TCDB:3.A.1.208.15 (r1533)
   atp c10h12n5o13p3 [cytosol] + h2o [cytosol] + s-glutathionyl-ethacrynic-acid [cytosol] -> proton [cytosol] + phosphate [cytosol] + adp c10h12n5o10p2 [cytosol] + s-glutathionyl-ethacrynic-acid [extracellular space]
   Genes: Abcc5

857. ATP-binding Cassette (ABC) TCDB:3.A.1.208.7 (r1536)
   atp c10h12n5o13p3 [cytosol] + h2o [cytosol] + urate c5h4n4o3 [cytosol] -> proton [cytosol] + phosphate [cytosol] + adp c10h12n5o10p2 [cytosol] + urate c5h4n4o3 [extracellular space]
   Genes: Abcc4

858. Organic anion transporter 5 Utilized transport (r2341)
   leukotriene c4 er [extracellular space] <-> leukotriene c4 er [cytosol]
   Genes: LOC100758921

859. Glucuronidated Compound Transport (CA-24G) (CA24Gtr)
   cholic acid-24glucuronide, ca-24g [cytosol] <-> cholic acid-24glucuronide, ca-24g [endoplasmic reticulum]

860. Glucuronidated Compound Transport (CDCA-24G) (CDCA24Gtr)
   chenodeoxycholic acid-24glucuronide, cdca-24g [cytosol] <-> chenodeoxycholic acid-24glucuronide, cdca-24g [endoplasmic reticulum]

861. Glucuronidated Compound Transport (CDCA-3G) (CDCA3Gtr)
   chenodeoxycholic acid-3glucuronide, cdca-3g [cytosol] <-> chenodeoxycholic acid-3glucuronide, cdca-3g [endoplasmic reticulum]

862. Glucuronidated Compound Transport (DCA-24g) (DCA24Gtr)
   deoxycholic acid-24glucuronide, cda-24g [cytosol] <-> deoxycholic acid-24glucuronide, cda-24g [endoplasmic reticulum]

863. Glucuronidated Compound Transport (DCA-3G) (DCA3Gtr)
   deoxycholic acid-3glucuronide, cda-3g [cytosol] <-> deoxycholic acid-3glucuronide, cda-3g [endoplasmic reticulum]

864. Glucuronidated Compound Transport (HCA-24G) (HCA24Gtr)
   hyocholic acid-24glucuronide, hca-24g [cytosol] <-> hyocholic acid-24glucuronide, hca-24g [endoplasmic reticulum]

865. Glucuronidated Compound Transport (HCA-6G) (HCA6Gtr)
   hyocholic acid-6glucuronide, hca-6g [cytosol] <-> hyocholic acid-6glucuronide, hca-6g [endoplasmic reticulum]

866. Glucuronidated Compound Transport (HDCA-6G) (HDCA6Gtr)
   hyodeoxycholic acid-6glucuronide, hdca-6g [cytosol] <-> hyodeoxycholic acid-6glucuronide, hdca-6g [endoplasmic reticulum]

867. Bile salt transport (hyodeoxycholic acid) (M02155tr)
   hyodesoxycholic acid [cytosol] <-> hyodesoxycholic acid [endoplasmic reticulum]

868. Formation of Glycerol-3-Phosphate (GLYC2P3Pc)
   glycerol 2-phosphate <-> glycerol 3-phosphate  (cytosol)

869. HMR 8023 (HMR_8023)
   peptidyl-l-lysine [cytosol] <-> peptidyl-l-lysine [extracellular space]

870. Transport of 7, 10, 13-Hexadecatrienoic Acid into Extracellular Space (HEXDTRte)
   atp c10h12n5o13p3 [cytosol] + h2o [cytosol] + (z,z,z)-7,10,13-hexadecatrienoic acid [cytosol] -> proton [cytosol] + phosphate [cytosol] + adp c10h12n5o10p2 [cytosol] + (z,z,z)-7,10,13-hexadecatrienoic acid [extracellular space]

871. Transport of Trans-Delta-2-Heptadecanoic Acid, Extracellular (HPDECEte)
   atp c10h12n5o13p3 [cytosol] + h2o [cytosol] + trans-delta-2-heptadecanoic acid [cytosol] -> proton [cytosol] + phosphate [cytosol] + adp c10h12n5o10p2 [cytosol] + trans-delta-2-heptadecanoic acid [extracellular space]

872. Transport of Trans, Cis, Cis-2, 11, 14-Eicosatrienoic Acid (EIC21114TRte)
   atp c10h12n5o13p3 [cytosol] + h2o [cytosol] + trans,cis,cis-2,11,14-eicosatrienoic acid [cytosol] -> proton [cytosol] + phosphate [cytosol] + adp c10h12n5o10p2 [cytosol] + trans,cis,cis-2,11,14-eicosatrienoic acid [extracellular space]

873. Ganglioside Ga1 (Asialo Gm1) Endocytosis (GA1tl)
   gibberellin a1(1-) [extracellular space] -> gibberellin a1(1-) [lysosome]

874. 12-Dehydrocholic acid ABC bile acid transporter (12DHCHOLabc)
   atp c10h12n5o13p3 [cytosol] + h2o [cytosol] + 12-dehydrocholic acid; 12-oxodeoxycholic acid; 12oxo-3alpha,7alpha-dihydroxy-5beta-cholan-24-oic acid [cytosol] -> proton [cytosol] + phosphate [cytosol] + adp c10h12n5o10p2 [cytosol] + 12-dehydrocholic acid; 12-oxodeoxycholic acid; 12oxo-3alpha,7alpha-dihydroxy-5beta-cholan-24-oic acid [extracellular space]
   Genes: Abcc3 or Abcb11 or Abcc2 or Abcc4

875. 12-Dehydrocholic acid transport via sodium cotransport (12DHCHOLt2)
   12-dehydrocholic acid; 12-oxodeoxycholic acid; 12oxo-3alpha,7alpha-dihydroxy-5beta-cholan-24-oic acid [extracellular space] + 2 sodium [extracellular space] -> 12-dehydrocholic acid; 12-oxodeoxycholic acid; 12oxo-3alpha,7alpha-dihydroxy-5beta-cholan-24-oic acid [cytosol] + 2 sodium [cytosol]
   Genes: Slc10a1 or Slc10a2

876. 3-Dehydrochenodeoxycholic acid ABC bile acid transporter (3DHCDCHOLabc)
   atp c10h12n5o13p3 [cytosol] + h2o [cytosol] + 3-dehydrochenodeoxychollyc acid; 7oxo-3alpha-hydroxy-5beta-cholan-24-oic acid [cytosol] -> proton [cytosol] + phosphate [cytosol] + adp c10h12n5o10p2 [cytosol] + 3-dehydrochenodeoxychollyc acid; 7oxo-3alpha-hydroxy-5beta-cholan-24-oic acid [extracellular space]
   Genes: Abcc3 or Abcb11 or Abcc2 or Abcc4

877. 3-Dehydrochenodeoxycholic acid transport via sodium cotransport (3DHCDCHOLt2)
   2 sodium [extracellular space] + 3-dehydrochenodeoxychollyc acid; 7oxo-3alpha-hydroxy-5beta-cholan-24-oic acid [extracellular space] -> 2 sodium [cytosol] + 3-dehydrochenodeoxychollyc acid; 7oxo-3alpha-hydroxy-5beta-cholan-24-oic acid [cytosol]
   Genes: Slc10a1 or Slc10a2

878. 3-Dehydrocholic acid  ABC bile acid transporter (3DHCHOLabc)
   atp c10h12n5o13p3 [cytosol] + h2o [cytosol] + 3-dehydrocholic acid; 3oxo-7alpha,12alpha-dihydroxy-5beta-cholan-24-oic acid [cytosol] -> proton [cytosol] + phosphate [cytosol] + adp c10h12n5o10p2 [cytosol] + 3-dehydrocholic acid; 3oxo-7alpha,12alpha-dihydroxy-5beta-cholan-24-oic acid [extracellular space]
   Genes: Abcc3 or Abcb11 or Abcc2 or Abcc4

879. 3-Dehydrocholic acid  transport via sodium cotransport (3DHCHOLt2)
   2 sodium [extracellular space] + 3-dehydrocholic acid; 3oxo-7alpha,12alpha-dihydroxy-5beta-cholan-24-oic acid [extracellular space] -> 2 sodium [cytosol] + 3-dehydrocholic acid; 3oxo-7alpha,12alpha-dihydroxy-5beta-cholan-24-oic acid [cytosol]
   Genes: Slc10a1 or Slc10a2

880. 3-dehydro-deoxycholic acid ABC bile acid transporter (3DHDCAabc)
   atp c10h12n5o13p3 [cytosol] + h2o [cytosol] + 3-dehydro-deoxycholate [cytosol] -> proton [cytosol] + phosphate [cytosol] + adp c10h12n5o10p2 [cytosol] + 3-dehydro-deoxycholate [extracellular space]
   Genes: Abcc3 or Abcb11 or Abcc2

881. 3-dehydro-deoxycholic acid transport via sodium cotransport (3DHDCAt2)
   2 sodium [extracellular space] + 3-dehydro-deoxycholate [extracellular space] -> 2 sodium [cytosol] + 3-dehydro-deoxycholate [cytosol]
   Genes: Slc10a1 or Slc10a2

882. 3-dehydro-lithocholic acid ABC bile acid transporter (3DHLCAabc)
   atp c10h12n5o13p3 [cytosol] + h2o [cytosol] + 3-dehydro-lithocholate [cytosol] -> proton [cytosol] + phosphate [cytosol] + adp c10h12n5o10p2 [cytosol] + 3-dehydro-lithocholate [extracellular space]
   Genes: Abcc3 or Abcb11 or Abcc2

883. 3-dehydro-lithocholic acid transport via sodium cotransport (3DHLCAt2)
   2 sodium [extracellular space] + 3-dehydro-lithocholate [extracellular space] -> 2 sodium [cytosol] + 3-dehydro-lithocholate [cytosol]
   Genes: Slc10a1 or Slc10a2

884. 7-Dehydrochenodeoxycholic acid ABC bile acid transporter (7DHCDCHOLabc)
   atp c10h12n5o13p3 [cytosol] + h2o [cytosol] + 7-dehydrochenodeoxycholic acid; 7oxo-3alpha-hydroxy-5beta-cholan-24-oic acid [cytosol] -> proton [cytosol] + phosphate [cytosol] + adp c10h12n5o10p2 [cytosol] + 7-dehydrochenodeoxycholic acid; 7oxo-3alpha-hydroxy-5beta-cholan-24-oic acid [extracellular space]
   Genes: Abcc3 or Abcb11 or Abcc2 or Abcc4

885. 7-Dehydrochenodeoxycholic acid transport via sodium cotransport (7DHCDCHOLt2)
   2 sodium [extracellular space] + 7-dehydrochenodeoxycholic acid; 7oxo-3alpha-hydroxy-5beta-cholan-24-oic acid [extracellular space] -> 2 sodium [cytosol] + 7-dehydrochenodeoxycholic acid; 7oxo-3alpha-hydroxy-5beta-cholan-24-oic acid [cytosol]
   Genes: Slc10a1 or Slc10a2

886. 7-Dehydrocholic acid ABC bile acid transporter (7DHCHOLabc)
   atp c10h12n5o13p3 [cytosol] + h2o [cytosol] + 7-dehydrocholic acid; 7-oxodeoxycholic acid; 7oxo-3alpha,12alpha-dihydroxy-5beta-cholan-24-oic acid [cytosol] -> proton [cytosol] + phosphate [cytosol] + adp c10h12n5o10p2 [cytosol] + 7-dehydrocholic acid; 7-oxodeoxycholic acid; 7oxo-3alpha,12alpha-dihydroxy-5beta-cholan-24-oic acid [extracellular space]
   Genes: Abcc3 or Abcb11 or Abcc2 or Abcc4

887. 7-Dehydrocholic acid transport via sodium cotransport (7DHCHOLt2)
   2 sodium [extracellular space] + 7-dehydrocholic acid; 7-oxodeoxycholic acid; 7oxo-3alpha,12alpha-dihydroxy-5beta-cholan-24-oic acid [extracellular space] -> 2 sodium [cytosol] + 7-dehydrocholic acid; 7-oxodeoxycholic acid; 7oxo-3alpha,12alpha-dihydroxy-5beta-cholan-24-oic acid [cytosol]
   Genes: Slc10a1 or Slc10a2

888. calcium (Ca+2) transport out via proton antiport (periplasm) (CA2te)
   proton [extracellular space] + calcium [cytosol] -> proton [cytosol] + calcium [extracellular space]
   Genes: Letm1

889. Na+/Ca2+-NH4+ exchange (NCNt)
   ammonium [extracellular space] + 4 sodium [cytosol] + calcium [extracellular space] <-> ammonium [cytosol] + 4 sodium [extracellular space] + calcium [cytosol]
   Genes: Slc24a1 or Slc24a2 or Slc24a3 or Slc24a4 or Slc24a5

890. Ca ATPase (CAATPS)
   atp c10h12n5o13p3 [cytosol] + h2o [cytosol] + 2 calcium [cytosol] -> phosphate [cytosol] + proton [extracellular space] + adp c10h12n5o10p2 [cytosol] + 2 calcium [extracellular space]
   Genes: Atp2b2 or Atp2b4 or Atp2b1 or Atp2b3

891. cholate transport via sodium cotransport (CHOLATEt2)
   2 sodium [extracellular space] + cholate c [extracellular space] -> 2 sodium [cytosol] + cholate c [cytosol]
   Genes: Slc10a1 or Slc10a2

892. ABC bile acid transporter (CHOLATEt3)
   atp c10h12n5o13p3 [cytosol] + h2o [cytosol] + cholate c [cytosol] -> proton [cytosol] + phosphate [cytosol] + adp c10h12n5o10p2 [cytosol] + cholate c [extracellular space]
   Genes: Abcc3 or Abcb11

893. Coprostanol ABC bile acid transporter (COPROSTabc)
   atp c10h12n5o13p3 [cytosol] + h2o [cytosol] + coprostanol [cytosol] -> proton [cytosol] + phosphate [cytosol] + adp c10h12n5o10p2 [cytosol] + coprostanol [extracellular space]
   Genes: Abcc3 or Abcb11 or Abcc2 or Abcc4

894. Coprostanol transport via sodium cotransport (COPROSTt2)
   2 sodium [extracellular space] + coprostanol [extracellular space] -> 2 sodium [cytosol] + coprostanol [cytosol]
   Genes: Slc10a1 or Slc10a2

895. Creatine transport (sodium symport) (2:1) (CREATt4_2_r)
   2 sodium [extracellular space] + creatine cytosol [extracellular space] <-> creatine cytosol [cytosol] + 2 sodium [cytosol]
   Genes: Slc6a8

896. Neurotransmitter:Sodium Symporter (NSS) TCDB:2.A.22.3.4 (r0942)
   creatine cytosol [cytosol] <-> creatine cytosol [extracellular space]
   Genes: Slc6a8

897. Copper transport (uniport) (CU22t)
   copper [extracellular space] -> copper [cytosol]
   Genes: Slc31a2 or Slc31a1

898. Copper ATPase, golgi (CUATPase)
   atp c10h12n5o13p3 [cytosol] + h2o [cytosol] + copper [cytosol] -> phosphate [cytosol] + proton [extracellular space] + adp c10h12n5o10p2 [cytosol] + copper [extracellular space]
   Genes: Atp7a or Atp7b

899. L-cystine/L-glutamate exchanger (CYSTGLUex)
   l-glutamate(1-) [cytosol] + l-cystine [extracellular space] <-> l-cystine [cytosol] + l-glutamate(1-) [extracellular space]
   Genes: Slc7a11 and Slc3a2

900. Glutamate extracellular major facillitator (r1144)
   l-glutamate(1-) [extracellular space] + sodium [extracellular space] -> l-glutamate(1-) [cytosol] + sodium [cytosol]
   Genes: Slc38a6

901. Dopa Transport by Ent4 (DOPAENT4tc)
   proton [extracellular space] + dopaminium(1+) [extracellular space] <-> proton [cytosol] + dopaminium(1+) [cytosol]
   Genes: Slc29a3 or Slc29a4

902. Dopamine secretion via secretory vesicle (ATP driven) (DOPAVESSEC)
   2 atp c10h12n5o13p3 [cytosol] + 2 h2o [cytosol] + 3 dopaminium(1+) [cytosol] -> 2 proton [cytosol] + 2 phosphate [cytosol] + 2 adp c10h12n5o10p2 [cytosol] + 3 dopaminium(1+) [extracellular space]
   Genes: Slc18a1 or Slc18a2

903. glycocholate transport via sodium cotransport (GCHOLAt2)
   2 sodium [extracellular space] + glycocholate [extracellular space] -> 2 sodium [cytosol] + glycocholate [cytosol]
   Genes: Slc10a1 or Slc10a2

904. ABC bile acid transporter (GCHOLAt3)
   atp c10h12n5o13p3 [cytosol] + h2o [cytosol] + glycocholate [cytosol] -> proton [cytosol] + phosphate [cytosol] + adp c10h12n5o10p2 [cytosol] + glycocholate [extracellular space]
   Genes: Abcc3 or Abcb11

905. Transport of Bile Acid, Sulfochenodeoxycholate, Active Transport (HC02220te)
   atp c10h12n5o13p3 [cytosol] + h2o [cytosol] + sulfochenodeoxycholate [cytosol] -> proton [cytosol] + phosphate [cytosol] + adp c10h12n5o10p2 [cytosol] + sulfochenodeoxycholate [extracellular space]
   Genes: Abcc3 or Abcc4 or Abcc2 or Abcg2

906. Glycoside-Pentoside-Hexuronide (GPH):Cation Symporter TCDB:2.A.28.1.1 (r1503)
   2 sodium [extracellular space] + sulfochenodeoxycholate [extracellular space] -> 2 sodium [cytosol] + sulfochenodeoxycholate [cytosol]
   Genes: Slc10a1

907. HMR 0191 (HMR_0191)
   tridecanoic acid [extracellular space] <-> tridecanoic acid [cytosol]
   Genes: Slc27a6 or Fabp3 or Slc27a1 or Cd36 or Slc27a3 or LOC100754451 or Fabp1 or Fabp7 or Fabp5 or Slc27a4 or Fabp6 or Fabp4 or Fabp12 or Fabp9

908. HMR 0194 (HMR_0194)
   atp c10h12n5o13p3 [cytosol] + h2o [cytosol] + tridecanoic acid [cytosol] -> proton [cytosol] + phosphate [cytosol] + adp c10h12n5o10p2 [cytosol] + tridecanoic acid [extracellular space]
   Genes: Abca1

909. HMR 0203 (HMR_0203)
   7z-tetradecenoic acid [extracellular space] <-> 7z-tetradecenoic acid [cytosol]
   Genes: Slc27a6 or Fabp3 or Slc27a1 or Cd36 or Slc27a3 or LOC100754451 or Fabp1 or Fabp7 or Fabp5 or Slc27a4 or Fabp6 or Fabp4 or Fabp12 or Fabp9

910. HMR 0207 (HMR_0207)
   atp c10h12n5o13p3 [cytosol] + h2o [cytosol] + 7z-tetradecenoic acid [cytosol] -> proton [cytosol] + phosphate [cytosol] + adp c10h12n5o10p2 [cytosol] + 7z-tetradecenoic acid [extracellular space]
   Genes: Abca1

911. HMR 0208 (HMR_0208)
   5z-tetradecenoic acid [extracellular space] <-> 5z-tetradecenoic acid [cytosol]
   Genes: Slc27a6 or Fabp3 or Slc27a1 or Cd36 or Slc27a3 or LOC100754451 or Fabp1 or Fabp7 or Fabp5 or Slc27a4 or Fabp6 or Fabp4 or Fabp12 or Fabp9

912. HMR 0211 (HMR_0211)
   atp c10h12n5o13p3 [cytosol] + h2o [cytosol] + 5z-tetradecenoic acid [cytosol] -> proton [cytosol] + phosphate [cytosol] + adp c10h12n5o10p2 [cytosol] + 5z-tetradecenoic acid [extracellular space]
   Genes: Abca1

913. HMR 0232 (HMR_0232)
   7z-hexadecenoic acid [extracellular space] <-> 7z-hexadecenoic acid [cytosol]
   Genes: Slc27a6 or Fabp3 or Slc27a1 or Cd36 or Slc27a3 or LOC100754451 or Fabp1 or Fabp7 or Fabp5 or Slc27a4 or Fabp6 or Fabp4 or Fabp12 or Fabp9

914. HMR 0235 (HMR_0235)
   atp c10h12n5o13p3 [cytosol] + h2o [cytosol] + 7z-hexadecenoic acid [cytosol] -> proton [cytosol] + phosphate [cytosol] + adp c10h12n5o10p2 [cytosol] + 7z-hexadecenoic acid [extracellular space]
   Genes: Abca1

915. HMR 0240 (HMR_0240)
   10z-heptadecenoic acid [extracellular space] <-> 10z-heptadecenoic acid [cytosol]
   Genes: Slc27a6 or Fabp3 or Slc27a1 or Cd36 or Slc27a3 or LOC100754451 or Fabp1 or Fabp7 or Fabp5 or Slc27a4 or Fabp6 or Fabp4 or Fabp12 or Fabp9

916. HMR 0243 (HMR_0243)
   atp c10h12n5o13p3 [cytosol] + h2o [cytosol] + 10z-heptadecenoic acid [cytosol] -> proton [cytosol] + phosphate [cytosol] + adp c10h12n5o10p2 [cytosol] + 10z-heptadecenoic acid [extracellular space]
   Genes: Abca1

917. HMR 0244 (HMR_0244)
   9z-heptadecenoic acid [extracellular space] <-> 9z-heptadecenoic acid [cytosol]
   Genes: Slc27a6 or Fabp3 or Slc27a1 or Cd36 or Slc27a3 or LOC100754451 or Fabp1 or Fabp7 or Fabp5 or Slc27a4 or Fabp6 or Fabp4 or Fabp12 or Fabp9

918. HMR 0247 (HMR_0247)
   atp c10h12n5o13p3 [cytosol] + h2o [cytosol] + 9z-heptadecenoic acid [cytosol] -> proton [cytosol] + phosphate [cytosol] + adp c10h12n5o10p2 [cytosol] + 9z-heptadecenoic acid [extracellular space]
   Genes: Abca1

919. HMR 0254 (HMR_0254)
   13z-octadecenoic acid [extracellular space] <-> 13z-octadecenoic acid [cytosol]
   Genes: Slc27a6 or Fabp3 or Slc27a1 or Cd36 or Slc27a3 or LOC100754451 or Fabp1 or Fabp7 or Fabp5 or Slc27a4 or Fabp6 or Fabp4 or Fabp12 or Fabp9

920. HMR 0257 (HMR_0257)
   atp c10h12n5o13p3 [cytosol] + h2o [cytosol] + 13z-octadecenoic acid [cytosol] -> proton [cytosol] + phosphate [cytosol] + adp c10h12n5o10p2 [cytosol] + 13z-octadecenoic acid [extracellular space]
   Genes: Abca1

921. HMR 0270 (HMR_0270)
   7z-octadecenoic acid [extracellular space] <-> 7z-octadecenoic acid [cytosol]
   Genes: Slc27a6 or Fabp3 or Slc27a1 or Cd36 or Slc27a3 or LOC100754451 or Fabp1 or Fabp7 or Fabp5 or Slc27a4 or Fabp6 or Fabp4 or Fabp12 or Fabp9

922. HMR 0273 (HMR_0273)
   atp c10h12n5o13p3 [cytosol] + h2o [cytosol] + 7z-octadecenoic acid [cytosol] -> proton [cytosol] + phosphate [cytosol] + adp c10h12n5o10p2 [cytosol] + 7z-octadecenoic acid [extracellular space]
   Genes: Abca1

923. HMR 0278 (HMR_0278)
   nonadecanoic acid [extracellular space] <-> nonadecanoic acid [cytosol]
   Genes: Slc27a6 or Fabp3 or Slc27a1 or Cd36 or Slc27a3 or LOC100754451 or Fabp1 or Fabp7 or Fabp5 or Slc27a4 or Fabp6 or Fabp4 or Fabp12 or Fabp9

924. HMR 0281 (HMR_0281)
   atp c10h12n5o13p3 [cytosol] + h2o [cytosol] + nonadecanoic acid [cytosol] -> proton [cytosol] + phosphate [cytosol] + adp c10h12n5o10p2 [cytosol] + nonadecanoic acid [extracellular space]
   Genes: Abca1

925. HMR 0288 (HMR_0288)
   13z-eicosenoic acid [extracellular space] <-> 13z-eicosenoic acid [cytosol]
   Genes: Slc27a6 or Fabp3 or Slc27a1 or Cd36 or Slc27a3 or LOC100754451 or Fabp1 or Fabp7 or Fabp5 or Slc27a4 or Fabp6 or Fabp4 or Fabp12 or Fabp9

926. HMR 0291 (HMR_0291)
   atp c10h12n5o13p3 [cytosol] + h2o [cytosol] + 13z-eicosenoic acid [cytosol] -> proton [cytosol] + phosphate [cytosol] + adp c10h12n5o10p2 [cytosol] + 13z-eicosenoic acid [extracellular space]
   Genes: Abca1

927. HMR 0296 (HMR_0296)
   9z-eicosenoic acid [extracellular space] <-> 9z-eicosenoic acid [cytosol]
   Genes: Slc27a6 or Fabp3 or Slc27a1 or Cd36 or Slc27a3 or LOC100754451 or Fabp1 or Fabp7 or Fabp5 or Slc27a4 or Fabp6 or Fabp4 or Fabp12 or Fabp9

928. HMR 0299 (HMR_0299)
   atp c10h12n5o13p3 [cytosol] + h2o [cytosol] + 9z-eicosenoic acid [cytosol] -> proton [cytosol] + phosphate [cytosol] + adp c10h12n5o10p2 [cytosol] + 9z-eicosenoic acid [extracellular space]
   Genes: Abca1

929. HMR 0300 (HMR_0300)
   8z,11z-eicosadienoic acid [extracellular space] <-> 8z,11z-eicosadienoic acid [cytosol]
   Genes: Slc27a6 or Fabp3 or Slc27a1 or Cd36 or Slc27a3 or LOC100754451 or Fabp1 or Fabp7 or Fabp5 or Slc27a4 or Fabp6 or Fabp4 or Fabp12 or Fabp9

930. HMR 0303 (HMR_0303)
   atp c10h12n5o13p3 [cytosol] + h2o [cytosol] + 8z,11z-eicosadienoic acid [cytosol] -> proton [cytosol] + phosphate [cytosol] + adp c10h12n5o10p2 [cytosol] + 8z,11z-eicosadienoic acid [extracellular space]
   Genes: Abca1

931. HMR 0304 (HMR_0304)
   5z,8z,11z-eicosatrienoic acid [extracellular space] <-> 5z,8z,11z-eicosatrienoic acid [cytosol]
   Genes: Slc27a6 or Fabp3 or Slc27a1 or Cd36 or Slc27a3 or LOC100754451 or Fabp1 or Fabp7 or Fabp5 or Slc27a4 or Fabp6 or Fabp4 or Fabp12 or Fabp9

932. HMR 0307 (HMR_0307)
   atp c10h12n5o13p3 [cytosol] + h2o [cytosol] + 5z,8z,11z-eicosatrienoic acid [cytosol] -> proton [cytosol] + phosphate [cytosol] + adp c10h12n5o10p2 [cytosol] + 5z,8z,11z-eicosatrienoic acid [extracellular space]
   Genes: Abca1

933. HMR 0308 (HMR_0308)
   heneicosanoic acid [extracellular space] <-> heneicosanoic acid [cytosol]
   Genes: Slc27a6 or Fabp3 or Slc27a1 or Cd36 or Slc27a3 or LOC100754451 or Fabp1 or Fabp7 or Fabp5 or Slc27a4 or Fabp6 or Fabp4 or Fabp12 or Fabp9

934. HMR 0311 (HMR_0311)
   atp c10h12n5o13p3 [cytosol] + h2o [cytosol] + heneicosanoic acid [cytosol] -> proton [cytosol] + phosphate [cytosol] + adp c10h12n5o10p2 [cytosol] + heneicosanoic acid [extracellular space]
   Genes: Abca1

935. HMR 0322 (HMR_0322)
   11z-docosenoic acid [extracellular space] <-> 11z-docosenoic acid [cytosol]
   Genes: Slc27a6 or Fabp3 or Slc27a1 or Cd36 or Slc27a3 or LOC100754451 or Fabp1 or Fabp7 or Fabp5 or Slc27a4 or Fabp6 or Fabp4 or Fabp12 or Fabp9

936. HMR 0325 (HMR_0325)
   atp c10h12n5o13p3 [cytosol] + h2o [cytosol] + 11z-docosenoic acid [cytosol] -> proton [cytosol] + phosphate [cytosol] + adp c10h12n5o10p2 [cytosol] + 11z-docosenoic acid [extracellular space]
   Genes: Abca1

937. HMR 0326 (HMR_0326)
   tricosanoic acid [extracellular space] <-> tricosanoic acid [cytosol]
   Genes: Slc27a6 or Fabp3 or Slc27a1 or Cd36 or Slc27a3 or LOC100754451 or Fabp1 or Fabp7 or Fabp5 or Slc27a4 or Fabp6 or Fabp4 or Fabp12 or Fabp9

938. HMR 0329 (HMR_0329)
   atp c10h12n5o13p3 [cytosol] + h2o [cytosol] + tricosanoic acid [cytosol] -> proton [cytosol] + phosphate [cytosol] + adp c10h12n5o10p2 [cytosol] + tricosanoic acid [extracellular space]
   Genes: Abca1

939. HMR 0344 (HMR_0344)
   17z-hexacosenoic acid [extracellular space] <-> 17z-hexacosenoic acid [cytosol]
   Genes: Slc27a6 or Fabp3 or Slc27a1 or Cd36 or Slc27a3 or LOC100754451 or Fabp1 or Fabp7 or Fabp5 or Slc27a4 or Fabp6 or Fabp4 or Fabp12 or Fabp9

940. HMR 0347 (HMR_0347)
   atp c10h12n5o13p3 [cytosol] + h2o [cytosol] + 17z-hexacosenoic acid [cytosol] -> proton [cytosol] + phosphate [cytosol] + adp c10h12n5o10p2 [cytosol] + 17z-hexacosenoic acid [extracellular space]
   Genes: Abca1

941. HMR 0380 (HMR_0380)
   11z,14z,17z-eicosatrienoic acid [extracellular space] <-> 11z,14z,17z-eicosatrienoic acid [cytosol]
   Genes: Slc27a6 or Fabp3 or Slc27a1 or Cd36 or Slc27a3 or LOC100754451 or Fabp1 or Fabp7 or Fabp5 or Slc27a4 or Fabp6 or Fabp4 or Fabp12 or Fabp9

942. HMR 0383 (HMR_0383)
   atp c10h12n5o13p3 [cytosol] + h2o [cytosol] + 11z,14z,17z-eicosatrienoic acid [cytosol] -> proton [cytosol] + phosphate [cytosol] + adp c10h12n5o10p2 [cytosol] + 11z,14z,17z-eicosatrienoic acid [extracellular space]
   Genes: Abca1

943. HMR 0384 (HMR_0384)
   13z,16z,19z-docosatrienoic acid [extracellular space] <-> 13z,16z,19z-docosatrienoic acid [cytosol]
   Genes: Slc27a6 or Fabp3 or Slc27a1 or Cd36 or Slc27a3 or LOC100754451 or Fabp1 or Fabp7 or Fabp5 or Slc27a4 or Fabp6 or Fabp4 or Fabp12 or Fabp9

944. HMR 0387 (HMR_0387)
   atp c10h12n5o13p3 [cytosol] + h2o [cytosol] + 13z,16z,19z-docosatrienoic acid [cytosol] -> proton [cytosol] + phosphate [cytosol] + adp c10h12n5o10p2 [cytosol] + 13z,16z,19z-docosatrienoic acid [extracellular space]
   Genes: Abca1

945. HMR 0388 (HMR_0388)
   10z,13z,16z,19z-docosatetraenoic acid [extracellular space] <-> 10z,13z,16z,19z-docosatetraenoic acid [cytosol]
   Genes: Slc27a6 or Fabp3 or Slc27a1 or Cd36 or Slc27a3 or LOC100754451 or Fabp1 or Fabp7 or Fabp5 or Slc27a4 or Fabp6 or Fabp4 or Fabp12 or Fabp9

946. HMR 0391 (HMR_0391)
   atp c10h12n5o13p3 [cytosol] + h2o [cytosol] + 10z,13z,16z,19z-docosatetraenoic acid [cytosol] -> proton [cytosol] + phosphate [cytosol] + adp c10h12n5o10p2 [cytosol] + 10z,13z,16z,19z-docosatetraenoic acid [extracellular space]
   Genes: Abca1

947. HMR 0392 (HMR_0392)
   12z,15z,18z,21z-tetracosatetraenoic acid [extracellular space] <-> 12z,15z,18z,21z-tetracosatetraenoic acid [cytosol]
   Genes: Slc27a6 or Fabp3 or Slc27a1 or Cd36 or Slc27a3 or LOC100754451 or Fabp1 or Fabp7 or Fabp5 or Slc27a4 or Fabp6 or Fabp4 or Fabp12 or Fabp9

948. HMR 0395 (HMR_0395)
   atp c10h12n5o13p3 [cytosol] + h2o [cytosol] + 12z,15z,18z,21z-tetracosatetraenoic acid [cytosol] -> proton [cytosol] + phosphate [cytosol] + adp c10h12n5o10p2 [cytosol] + 12z,15z,18z,21z-tetracosatetraenoic acid [extracellular space]
   Genes: Abca1

949. HMR 0428 (HMR_0428)
   11z,14z-eicosadienoic acid [extracellular space] <-> 11z,14z-eicosadienoic acid [cytosol]
   Genes: Slc27a6 or Fabp3 or Slc27a1 or Cd36 or Slc27a3 or LOC100754451 or Fabp1 or Fabp7 or Fabp5 or Slc27a4 or Fabp6 or Fabp4 or Fabp12 or Fabp9

950. HMR 0431 (HMR_0431)
   atp c10h12n5o13p3 [cytosol] + h2o [cytosol] + 11z,14z-eicosadienoic acid [cytosol] -> proton [cytosol] + phosphate [cytosol] + adp c10h12n5o10p2 [cytosol] + 11z,14z-eicosadienoic acid [extracellular space]
   Genes: Abca1

951. HMR 0432 (HMR_0432)
   13z,16z-docosadienoic acid [extracellular space] <-> 13z,16z-docosadienoic acid [cytosol]
   Genes: Slc27a6 or Fabp3 or Slc27a1 or Cd36 or Slc27a3 or LOC100754451 or Fabp1 or Fabp7 or Fabp5 or Slc27a4 or Fabp6 or Fabp4 or Fabp12 or Fabp9

952. HMR 0435 (HMR_0435)
   atp c10h12n5o13p3 [cytosol] + h2o [cytosol] + 13z,16z-docosadienoic acid [cytosol] -> proton [cytosol] + phosphate [cytosol] + adp c10h12n5o10p2 [cytosol] + 13z,16z-docosadienoic acid [extracellular space]
   Genes: Abca1

953. HMR 0436 (HMR_0436)
   10z,13z,16z-docosatriynoic acid [extracellular space] <-> 10z,13z,16z-docosatriynoic acid [cytosol]
   Genes: Slc27a6 or Fabp3 or Slc27a1 or Cd36 or Slc27a3 or LOC100754451 or Fabp1 or Fabp7 or Fabp5 or Slc27a4 or Fabp6 or Fabp4 or Fabp12 or Fabp9

954. HMR 0439 (HMR_0439)
   atp c10h12n5o13p3 [cytosol] + h2o [cytosol] + 10z,13z,16z-docosatriynoic acid [cytosol] -> proton [cytosol] + phosphate [cytosol] + adp c10h12n5o10p2 [cytosol] + 10z,13z,16z-docosatriynoic acid [extracellular space]
   Genes: Abca1

955. hyocholic acid ABC bile acid transporter (HYOCHOLabc)
   atp c10h12n5o13p3 [cytosol] + h2o [cytosol] + hyocholic acid; gamma-muricholate [cytosol] -> proton [cytosol] + phosphate [cytosol] + adp c10h12n5o10p2 [cytosol] + hyocholic acid; gamma-muricholate [extracellular space]
   Genes: Abcc3 or Abcb11 or Abcc3 or Abcc3 or Abcc2

956. hyocholic acid transport via sodium cotransport (HYOCHOLt2)
   2 sodium [extracellular space] + hyocholic acid; gamma-muricholate [extracellular space] -> 2 sodium [cytosol] + hyocholic acid; gamma-muricholate [cytosol]
   Genes: Slc10a1 or Slc10a2

957. Bile salt transport (hyocholic acid) (HYOCHOLtr)
   hyocholic acid; gamma-muricholate [cytosol] <-> hyocholic acid; gamma-muricholate [endoplasmic reticulum]

958. Isochenodeoxycholic acid ABC bile acid transporter (ICDCHOLabc)
   atp c10h12n5o13p3 [cytosol] + h2o [cytosol] + isochenodeoxycholic acid; 3beta,7alpha-dihydroxy-5beta-cholanic acid [cytosol] -> proton [cytosol] + phosphate [cytosol] + adp c10h12n5o10p2 [cytosol] + isochenodeoxycholic acid; 3beta,7alpha-dihydroxy-5beta-cholanic acid [extracellular space]
   Genes: Abcc3 or Abcb11 or Abcc2 or Abcc4

959. Isochenodeoxycholic acid transport via sodium cotransport (ICDCHOLt2)
   2 sodium [extracellular space] + isochenodeoxycholic acid; 3beta,7alpha-dihydroxy-5beta-cholanic acid [extracellular space] -> 2 sodium [cytosol] + isochenodeoxycholic acid; 3beta,7alpha-dihydroxy-5beta-cholanic acid [cytosol]
   Genes: Slc10a1 or Slc10a2

960. Isocholic acid ABC bile acid transporter (ISOCHOLabc)
   atp c10h12n5o13p3 [cytosol] + h2o [cytosol] + isochenodeoxycholic acid; 3beta,7alpha,12alpha-trihydroxy-5beta-cholanic acid [cytosol] -> proton [cytosol] + phosphate [cytosol] + adp c10h12n5o10p2 [cytosol] + isochenodeoxycholic acid; 3beta,7alpha,12alpha-trihydroxy-5beta-cholanic acid [extracellular space]
   Genes: Abcc3 or Abcb11 or Abcc2 or Abcc4

961. Isocholic acid transport via sodium cotransport (ISOCHOLt2)
   2 sodium [extracellular space] + isochenodeoxycholic acid; 3beta,7alpha,12alpha-trihydroxy-5beta-cholanic acid [extracellular space] -> 2 sodium [cytosol] + isochenodeoxycholic acid; 3beta,7alpha,12alpha-trihydroxy-5beta-cholanic acid [cytosol]
   Genes: Slc10a1 or Slc10a2

962. Mg influx via ion channel (MG2t)
   magnesium [extracellular space] -> magnesium [cytosol]
   Genes: Trpm6 or Trpm7

963. magnesium efflux, sodium dependent (MG2t4e)
   sodium [extracellular space] + magnesium [cytosol] -> sodium [cytosol] + magnesium [extracellular space]
   Genes: Slc41a1

964. Transport by ABCa11 into Extracellular Space (MLTHFte1)
   atp c10h12n5o13p3 [cytosol] + h2o [cytosol] + 5,10-methylenetetrahydrofolate [cytosol] -> proton [cytosol] + phosphate [cytosol] + adp c10h12n5o10p2 [cytosol] + 5,10-methylenetetrahydrofolate [extracellular space]
   Genes: Abcc1 or Abcc2 or Abcc5 or Abcg2

965. Transport by Folr into Extracellular Space (MLTHFte3)
   5,10-methylenetetrahydrofolate [extracellular space] -> 5,10-methylenetetrahydrofolate [cytosol]
   Genes: Folr1

966. Release of Heme into the Blood (PHEMEe)
   protoheme c34h30fen4o4 [cytosol] -> protoheme c34h30fen4o4 [extracellular space]
   Genes: Slc46a1 or Flvcr1

967. heme transport (PHEMEt)
   protoheme c34h30fen4o4 [extracellular space] <-> protoheme c34h30fen4o4 [cytosol]
   Genes: Slc46a1 or Lrp1 or Slc48a1 or Flvcr1

968. phosphatidylserine flippase (PSFLIP)
   atp c10h12n5o13p3 [cytosol] + h2o [cytosol] + phosphatidylserine [extracellular space] -> proton [cytosol] + phosphate [cytosol] + adp c10h12n5o10p2 [cytosol] + phosphatidylserine [cytosol]
   Genes: Atp8a1 or Atp10a

969. Phosphatidylserine Transport by ABCa1 (PSHSABCtc)
   atp c10h12n5o13p3 [cytosol] + h2o [cytosol] + phosphatidylserine [cytosol] -> proton [cytosol] + phosphate [cytosol] + adp c10h12n5o10p2 [cytosol] + phosphatidylserine [extracellular space]
   Genes: Abca1

970. Extracellular Transport of Sphingomyeline, Active Transport (SPHMYLN_HsATPte)
   atp c10h12n5o13p3 [cytosol] + h2o [cytosol] + sphingomyelin betaine [cytosol] -> proton [cytosol] + phosphate [cytosol] + adp c10h12n5o10p2 [cytosol] + sphingomyelin betaine [extracellular space]
   Genes: Abcb1 or Abcc1

971. SameRxns124
   sphingomyelin betaine [extracellular space] <-> sphingomyelin betaine [cytosol]

972. taurohyocholic acid ABC bile acid transporter (THYOCHOLabc)
   atp c10h12n5o13p3 [cytosol] + h2o [cytosol] + taurohyocholic acid; n-(3alpha,6alpha,7alpha-trihydroxy-5beta-cholan-24-oyl)taurine [cytosol] -> proton [cytosol] + phosphate [cytosol] + adp c10h12n5o10p2 [cytosol] + taurohyocholic acid; n-(3alpha,6alpha,7alpha-trihydroxy-5beta-cholan-24-oyl)taurine [extracellular space]
   Genes: Abcc3 or Abcb11 or Abcc3 or Abcc3 or Abcc2

973. taurohyocholic acid transport via sodium cotransport (THYOCHOLt2)
   2 sodium [extracellular space] + taurohyocholic acid; n-(3alpha,6alpha,7alpha-trihydroxy-5beta-cholan-24-oyl)taurine [extracellular space] -> 2 sodium [cytosol] + taurohyocholic acid; n-(3alpha,6alpha,7alpha-trihydroxy-5beta-cholan-24-oyl)taurine [cytosol]
   Genes: Slc10a1 or Slc10a2

974. Ursocholic acid ABC bile acid transporter (UCHOLabc)
   atp c10h12n5o13p3 [cytosol] + h2o [cytosol] + ursocholic acid; 3alpha,7beta,12alpha-trihydroxy-5beta-cholan-24-oic acid; 3alpha,7beta,12alpha-trihydroxy-5beta-cholanic acid; 7beta-hydroxyisocholic acid; 7-epicholic acid [cytosol] -> proton [cytosol] + phosphate [cytosol] + adp c10h12n5o10p2 [cytosol] + ursocholic acid; 3alpha,7beta,12alpha-trihydroxy-5beta-cholan-24-oic acid; 3alpha,7beta,12alpha-trihydroxy-5beta-cholanic acid; 7beta-hydroxyisocholic acid; 7-epicholic acid [extracellular space]
   Genes: Abcc3 or Abcb11 or Abcc2 or Abcc4

975. Ursocholic acid transport via sodium cotransport (UCHOLt2)
   2 sodium [extracellular space] + ursocholic acid; 3alpha,7beta,12alpha-trihydroxy-5beta-cholan-24-oic acid; 3alpha,7beta,12alpha-trihydroxy-5beta-cholanic acid; 7beta-hydroxyisocholic acid; 7-epicholic acid [extracellular space] -> 2 sodium [cytosol] + ursocholic acid; 3alpha,7beta,12alpha-trihydroxy-5beta-cholan-24-oic acid; 3alpha,7beta,12alpha-trihydroxy-5beta-cholanic acid; 7beta-hydroxyisocholic acid; 7-epicholic acid [cytosol]
   Genes: Slc10a1 or Slc10a2

976. Zinc (Zn2+)-Iron (Fe2+) Permease (ZIP), TCDB:2.A.55.2.3 (r2073)
   proton [extracellular space] + zinc [extracellular space] -> proton [cytosol] + zinc [cytosol]
   Genes: Slc39a12 or Slc39a4 or Slc30a8 or Slc30a10 or Slc39a13 or Slc39a8 or Slc39a14 or Slc11a1 or Slc39a9 or Slc39a6 or Slc39a5 or Slc39a3 or Slc39a11 or Slc39a10 or Slc39a1 or Slc30a9

977. Zinc extracellular transport (r2465)
   zinc [cytosol] -> zinc [extracellular space]
   Genes: Slc30a4 or Slc30a1